Dioxin degradation in Shigella flexneri 2a str. 301
Subsystem of Path2Models BMID000000140653, a genome-scale metabolic model of Shigella flexneri 2a str. 301. It holds 5 reactions and 2 genes.
The model assigns no subsystems; reactions are grouped by the KEGG pathway of their KEGG reaction, so a group may be only a fragment of its pathway. Arrows are two-way because the pipeline did not curate directions.

1. acetaldehyde:NAD+ oxidoreductase (CoA-acetylating) (MNXR353_i), EC 1.2.1.10
   H(+) + NADH(2-) + acetyl-CoA(4-) <=> CoA + acetaldehyde + NAD(+)  (intracellular)
   Genes: adhE [SF1240]

2. biphenyl,NADH2:oxygen oxidoreductase (2,3-hydroxylating) (MNXR6788_i), EC 1.14.12.18
   H(+) + NADH(2-) + biphenyl + dioxygen <=> (1S,2R)-3-phenylcyclohexa-3,5-diene-1,2-diol + NAD(+)  (intracellular)
   Genes: hcaC [SF2587]

3. biphenyl,NADH:oxygen oxidoreductase (2,3-hydroxylating) (MNXR15995_i), EC 1.14.12.18
   H(+) + biphenyl + dioxygen + NADPH <=> (1S,2R)-3-phenylcyclohexa-3,5-diene-1,2-diol + NADP(+)  (intracellular)
   Genes: hcaC [SF2587]

4. R05262 (MNXR15994_i), EC 1.14.12.18
   H(+) + dioxygen + NADPH + 4-chlorobiphenyl <=> NADP(+) + (1S,2R)-3-(4-chlorophenyl)cyclohexa-3,5-diene-1,2-diol  (intracellular)
   Genes: hcaC [SF2587]

5. biphenyl,NADH:oxygen oxidoreductase (2,3-hydroxylating) (MNXR15993_i), EC 1.14.12.18
   H(+) + NADH(2-) + dioxygen + 4-chlorobiphenyl <=> (1S,2R)-3-(4-chlorophenyl)cyclohexa-3,5-diene-1,2-diol + NAD(+)  (intracellular)
   Genes: hcaC [SF2587]

Genes: adhE, hcaC